Pyruvate metabolism in Escherichia coli Nissle 1917 (genome 316435.58)
Subsystem of BiGGr 316435_58, a genome-scale metabolic model of Escherichia coli Nissle 1917 (genome 316435.58). It holds 9 reactions and 23 genes.
The model file names no subsystems; reactions are grouped by the subsystem or pathway that their identifiers have in BiGG, VMH, KEGG or MetaCyc, so a group may be only a fragment of its pathway.

reaction | equation | compartment | EC | gene rule | PMID
acetate kinase | acetate + ATP(4-) <=> acetyl phosphate(2-) + ADP(3-) | cytosol | 2.7.2.1, 2.7.2.15 | KGLFJDOJ_00981 or KGLFJDOJ_00388 or KGLFJDOJ_01846 | -
phosphotransacetylase | acetyl-CoA(4-) + hydrogenphosphate <=> acetyl phosphate(2-) + coenzyme A(4-) | cytosol | 2.3.1.8 | KGLFJDOJ_00982 or KGLFJDOJ_01118 | -
acetaldehyde dehydrogenase (acetylating) | acetaldehyde + coenzyme A(4-) + NAD(1-) <=> acetyl-CoA(4-) + hydron + NADH(2-) | cytosol | 1.2.1.10 | KGLFJDOJ_04606 | -
alcohol dehydrogenase (ethanol) | ethanol + NAD(1-) <=> acetaldehyde + hydron + NADH(2-) | cytosol | 1.1.1.1, 1.1.1.71 | KGLFJDOJ_04606 or KGLFJDOJ_00064 | -
oxaloacetate decarboxylase | hydron + oxaloacetate(2-) => carbon dioxide + pyruvate | cytosol | 1.1.1.38, 1.1.1.40, 4.1.1.3 | KGLFJDOJ_00389 | -
pyruvate formate lyase | coenzyme A(4-) + pyruvate => acetyl-CoA(4-) + formate | cytosol | 2.3.1.54 | (KGLFJDOJ_04135 and KGLFJDOJ_04136) or (KGLFJDOJ_04135 and KGLFJDOJ_01845) or (KGLFJDOJ_02730 and KGLFJDOJ_02731) or (KGLFJDOJ_04135 and KGLFJDOJ_04136 and KGLFJDOJ_01227) | -
Formate-hydrogen lyase | formate + hydron => carbon dioxide + dihydrogen | cytosol | - | KGLFJDOJ_02893 and KGLFJDOJ_01335 and KGLFJDOJ_01336 and KGLFJDOJ_01337 and KGLFJDOJ_01333 and KGLFJDOJ_01334 and KGLFJDOJ_01332 | - Closed in the default model.
D-lactate dehydrogenase | (R)-lactate + NAD(1-) <=> hydron + NADH(2-) + pyruvate | cytosol | 1.1.1.28 | KGLFJDOJ_04717 | -
acetyl-CoA synthetase | acetate + ATP(4-) + coenzyme A(4-) => acetyl-CoA(4-) + adenosine 5'-monophosphate(2-) + diphosphate(3-) | cytosol | 6.2.1.1 | KGLFJDOJ_02877 | -

Genes: KGLFJDOJ_04606, KGLFJDOJ_02877, KGLFJDOJ_04135, KGLFJDOJ_04136, KGLFJDOJ_01845, KGLFJDOJ_02730, KGLFJDOJ_02731, KGLFJDOJ_01227, KGLFJDOJ_00982, KGLFJDOJ_01118, KGLFJDOJ_00981, KGLFJDOJ_00388, KGLFJDOJ_01846, KGLFJDOJ_00064, KGLFJDOJ_00389, KGLFJDOJ_02893, KGLFJDOJ_01335, KGLFJDOJ_01336, KGLFJDOJ_01337, KGLFJDOJ_01333, KGLFJDOJ_01334, KGLFJDOJ_01332, KGLFJDOJ_04717